# Phenylalanine, tyrosine and tryptophan biosynthesis - Pseudomonas putida S16
KEGG pathway ppt00400
Organism: Pseudomonas putida S16 (Prokaryotes > Bacteria > other Gammaproteobacteria > Pseudomonas)
Derived from the reference map by orthology, which does not show that the pathway is active here.
Class: Metabolism > Amino acid metabolism

## Shikimate pathway, phosphoenolpyruvate + erythrose-4P => chorismate (module M00022, complete in this genome)
1) Phosphoenolpyruvate + D-Erythrose 4-phosphate => 2-Dehydro-3-deoxy-D-arabino-heptonate 7-phosphate. Phosphoenolpyruvate + D-Erythrose 4-phosphate + H2O <=> 2-Dehydro-3-deoxy-D-arabino-heptonate 7-phosphate + Orthophosphate (R01826, EC 2.5.1.54). Catalysed by 3-deoxy-7-phosphoheptulonate synthase: PPS_1503, PPS_1906, PPS_2636.
2) 2-Dehydro-3-deoxy-D-arabino-heptonate 7-phosphate => 3-Dehydroquinate. 2-Dehydro-3-deoxy-D-arabino-heptonate 7-phosphate <=> 3-Dehydroquinate + Orthophosphate (R03083, EC 4.2.3.4). Catalysed by 3-dehydroquinate synthase: PPS_4923.
3) 3-Dehydroquinate <=> 3-Dehydroshikimate. 3-Dehydroquinate <=> 3-Dehydroshikimate + H2O (R03084, EC 4.2.1.10). Catalysed by 3-dehydroquinate dehydratase II: PPS_0557, PPS_1994.
4) 3-Dehydroshikimate <=> Shikimate. Shikimate + NADP+ <=> 3-Dehydroshikimate + NADPH + H+ (R02413, EC 1.1.1.25). Catalysed by shikimate dehydrogenase: PPS_0037, PPS_3238.
5) Shikimate => Shikimate 3-phosphate. ATP + Shikimate <=> ADP + Shikimate 3-phosphate (R02412, EC 2.7.1.71). Catalysed by shikimate kinase: PPS_4924.
6) Shikimate 3-phosphate <=> 5-O-(1-Carboxyvinyl)-3-phosphoshikimate. Phosphoenolpyruvate + Shikimate 3-phosphate <=> Orthophosphate + 5-O-(1-Carboxyvinyl)-3-phosphoshikimate (R03460, EC 2.5.1.19). Catalysed by cyclohexadieny/prephenate dehydrogenase / 3-phosphoshikimate 1-carboxyvinyltransferase: PPS_1411.
7) 5-O-(1-Carboxyvinyl)-3-phosphoshikimate => Chorismate. 5-O-(1-Carboxyvinyl)-3-phosphoshikimate <=> Chorismate + Orthophosphate (R01714, EC 4.2.3.5). Catalysed by chorismate synthase: PPS_1471.

## Tryptophan biosynthesis, chorismate => tryptophan (module M00023, complete in this genome)
1) Chorismate => Anthranilate. Chorismate + Ammonia <=> Anthranilate + Pyruvate + H2O (R00985, EC 4.1.3.27). Catalysed by anthranilate synthase component I: PPS_0413; anthranilate synthase component II: PPS_0416. Alternatively: Chorismate + L-Glutamine <=> Anthranilate + Pyruvate + L-Glutamate (R00986, EC 4.1.3.27). Catalysed by anthranilate synthase component I: PPS_0413; anthranilate synthase component II: PPS_0416.
2) Anthranilate <=> N-(5-Phospho-D-ribosyl)anthranilate. N-(5-Phospho-D-ribosyl)anthranilate + Diphosphate <=> Anthranilate + 5-Phospho-alpha-D-ribose 1-diphosphate (R01073, EC 2.4.2.18). Catalysed by anthranilate phosphoribosyltransferase: PPS_0417.
3) N-(5-Phospho-D-ribosyl)anthranilate <=> 1-(2-Carboxyphenylamino)-1-deoxy-D-ribulose 5-phosphate (R03509, EC 5.3.1.24). Catalysed by phosphoribosylanthranilate isomerase: PPS_1582.
4) 1-(2-Carboxyphenylamino)-1-deoxy-D-ribulose 5-phosphate <=> Indoleglycerol phosphate. 1-(2-Carboxyphenylamino)-1-deoxy-D-ribulose 5-phosphate <=> Indoleglycerol phosphate + CO2 + H2O (R03508, EC 4.1.1.48). Catalysed by indole-3-glycerol phosphate synthase: PPS_0418.
5) Indoleglycerol phosphate <=> L-Tryptophan. L-Serine + Indoleglycerol phosphate <=> L-Tryptophan + D-Glyceraldehyde 3-phosphate + H2O (R02722, EC 4.2.1.20). Catalysed by tryptophan synthase alpha chain: PPS_0044; tryptophan synthase beta chain: PPS_0045.

## Phenylalanine biosynthesis, chorismate => phenylpyruvate => phenylalanine (module M00024, complete in this genome)
1) Chorismate <=> Prephenate (R01715, EC 5.4.99.5). Catalysed by chorismate mutase: PPS_4894; chorismate mutase / prephenate dehydratase: PPS_1410.
2) Prephenate => Phenylpyruvate. Prephenate <=> Phenylpyruvate + H2O + CO2 (R01373, EC 4.2.1.51). Catalysed by chorismate mutase / prephenate dehydratase: PPS_1410.
3) Phenylpyruvate <=> L-Phenylalanine. L-Phenylalanine + 2-Oxoglutarate <=> Phenylpyruvate + L-Glutamate (R00694, EC 2.6.1.57, 2.6.1.9). Catalysed by histidinol-phosphate aminotransferase: PPS_0995; aromatic-amino-acid transaminase: PPS_1561, PPS_3083.

## Tyrosine biosynthesis, chorismate => arogenate => tyrosine (module M00040, complete in this genome)
1) Chorismate <=> Prephenate. Reaction R01715 (PPS_4894, PPS_1410), as in step 1 of module M00024.
2) Prephenate => L-Arogenate. Oxaloacetate + L-Arogenate <=> L-Aspartate + Prephenate (R01731, EC 2.6.1.57). Catalysed by aromatic-amino-acid transaminase: PPS_1561, PPS_3083.
3) L-Arogenate => L-Tyrosine. L-Arogenate + NAD+ <=> L-Tyrosine + CO2 + NADH + H+ (R00732, EC 1.3.1.43). Catalysed by cyclohexadieny/prephenate dehydrogenase / 3-phosphoshikimate 1-carboxyvinyltransferase: PPS_1411.

## Tyrosine biosynthesis, chorismate => HPP => tyrosine (module M00025, partly present)
1) Chorismate <=> Prephenate. Reaction R01715 (PPS_4894, PPS_1410), as in step 1 of module M00024.
2) Prephenate <=> 3-(4-Hydroxyphenyl)pyruvate. Prephenate + NAD+ <=> 3-(4-Hydroxyphenyl)pyruvate + CO2 + NADH + H+ (R01728, EC 1.3.1.12). Catalysed by cyclohexadieny/prephenate dehydrogenase / 3-phosphoshikimate 1-carboxyvinyltransferase: PPS_1411.
3) 3-(4-Hydroxyphenyl)pyruvate <=> L-Tyrosine. L-Tyrosine + 2-Oxoglutarate <=> 3-(4-Hydroxyphenyl)pyruvate + L-Glutamate (R00734, EC 2.6.1.57, 2.6.1.9). Catalysed by histidinol-phosphate aminotransferase: PPS_0995; aromatic-amino-acid transaminase: PPS_1561, PPS_3083.

## Further reactions
- L-Arogenate => L-Phenylalanine. L-Arogenate <=> L-Phenylalanine + H2O + CO2 (R00691, EC 4.2.1.51). Catalysed by chorismate mutase / prephenate dehydratase: PPS_1410.
- 3-Dehydroshikimate => 3,4-Dihydroxybenzoate. 3-Dehydroshikimate <=> 3,4-Dihydroxybenzoate + H2O (R01627, EC 4.2.1.118). Catalysed by 3-dehydroshikimate dehydratase: PPS_2095.
- Shikimate <=> 3-Dehydroshikimate. Shikimate + PQQ <=> 3-Dehydroshikimate + PQQH2 (R02415, EC 1.1.5.8). Catalysed by quinate dehydrogenase (quinone): PPS_3064.
- Shikimate <=> 3-Dehydroshikimate. Shikimate + NAD+ <=> 3-Dehydroshikimate + NADH + H+ (R06847, EC 1.1.1.24). Catalysed by quinate/shikimate dehydrogenase (NAD+): PPS_1993.
- Indoleglycerol phosphate <=> Indole. Indoleglycerol phosphate <=> Indole + D-Glyceraldehyde 3-phosphate (R02340, EC 4.2.1.20). Catalysed by tryptophan synthase alpha chain: PPS_0044; tryptophan synthase beta chain: PPS_0045.
- Indole => L-Tryptophan. L-Serine + Indole <=> L-Tryptophan + H2O (R00674, EC 4.2.1.20). Catalysed by tryptophan synthase alpha chain: PPS_0044; tryptophan synthase beta chain: PPS_0045.
- L-Phenylalanine => L-Tyrosine. Tetrahydrobiopterin + L-Phenylalanine + Oxygen <=> Dihydrobiopterin + L-Tyrosine + H2O (R01795, EC 1.14.16.1). Catalysed by phenylalanine-4-hydroxylase: PPS_3835.
- Quinate <=> 3-Dehydroquinate. Quinate + NAD+ <=> 3-Dehydroquinate + NADH + H+ (R01872, EC 1.1.1.24). Catalysed by quinate/shikimate dehydrogenase (NAD+): PPS_1993.
- Quinate <=> 3-Dehydroquinate. Quinate + PQQ <=> PQQH2 + 3-Dehydroquinate (R01873, EC 1.1.5.8). Catalysed by quinate dehydrogenase (quinone): PPS_3064.

## Compounds on the reference map, across all species
Phosphoenolpyruvate; L-Tryptophan; L-Phenylalanine; L-Tyrosine; Anthranilate; 5-Phospho-alpha-D-ribose 1-diphosphate; Phenylpyruvate; 3,4-Dihydroxybenzoate; Chorismate; Prephenate; D-Erythrose 4-phosphate; Quinate; D-Fructose 1,6-bisphosphate; L-Aspartate 4-semialdehyde; Indole; Shikimate; 3-Hydroxybenzoate; L-Arogenate; 3-Dehydroquinate; D-Fructose 1-phosphate; 3-(4-Hydroxyphenyl)pyruvate; 5-O-(1-Carboxyvinyl)-3-phosphoshikimate; 1-(2-Carboxyphenylamino)-1-deoxy-D-ribulose 5-phosphate; 3-Dehydroshikimate; Shikimate 3-phosphate; Indoleglycerol phosphate; N-(5-Phospho-D-ribosyl)anthranilate; 2-Dehydro-3-deoxy-D-arabino-heptonate 7-phosphate; 6-Deoxy-5-ketofructose 1-phosphate; 2-Amino-3,7-dideoxy-D-threo-hept-6-ulosonic acid; L-Homophenylalanine; 2-Oxo-4-phenylbutyric acid; 2-Benzylmalic acid; 3-Benzylmalic acid; (4R,5R)-4,5-Dihydroxycyclohexa-1(6),2-diene-1-carboxylate

## Modules complete in this genome
- Shikimate pathway, phosphoenolpyruvate + erythrose-4P => chorismate (M00022)
- Tryptophan biosynthesis, chorismate => tryptophan (M00023)
- Phenylalanine biosynthesis, chorismate => phenylpyruvate => phenylalanine (M00024)
- Tyrosine biosynthesis, chorismate => arogenate => tyrosine (M00040)

## Related pathways
- Glycolysis / Gluconeogenesis; Pentose phosphate pathway; Ubiquinone and other terpenoid-quinone biosynthesis; Tyrosine metabolism; Phenylalanine metabolism; Benzoate degradation; Tryptophan metabolism; Carbon fixation by Calvin cycle; Folate biosynthesis
